AGORA2 Yersinia enterocolitica subsp enterocolitica WA 314: CoA synthesis
Organism: Yersinia enterocolitica subsp enterocolitica WA 314
13 reactions and 12 genes.

1. ATP:Pantothenate 4-Phosphotransferase (r0578), EC 2.7.1.33
   ATP + pantetheine <-> ADP + H+ + Pantetheine 4-phosphate  (cytosol)
   Genes: 1194086.3.3911_7.peg

2. Phosphopantetheine Adenylyltransferase (Ec 2.7.7.3) (PTPAT)
   ATP + H+ + Pantetheine 4-phosphate -> Dephospho-CoA + Diphosphate  (cytosol)
   Genes: 1194086.3.4001_15.peg

3. Dephospho Coenzyme A Kinase (DPCOAK), EC 2.7.1.24
   ATP + Dephospho-CoA -> ADP + CoA + H+  (cytosol)
   Genes: 1194086.3.162_12.peg

4. 2 dehydropantoate formaldehyde lyase 3 methyl 2 oxobutanoate forming (2DHPL)
   2-Dehydropantoate <-> 3-methyl-2-oxobutanoate + formaldehyde  (cytosol)
   Genes: YWA314_RS01845

5. 3-methyl-2-oxobutanoate hydroxymethyltransferase (MOHMT), EC 2.1.2.11
   3-methyl-2-oxobutanoate + H2O + 5,10-Methylenetetrahydrofolate -> 2-Dehydropantoate + 5,6,7,8-Tetrahydrofolate  (cytosol)
   Genes: 1194086.3.195.peg

6. 2-dehydropantoate 2-reductase (DPR), EC 1.1.1.169
   2-Dehydropantoate + H+ + NADPH -> NADP+ + (R)-Pantoate  (cytosol)
   Genes: 1194086.3.427.peg or 1194086.3.943.peg

7. pantothenate synthase (PANTS), EC 6.3.2.1
   beta-alanine + ATP + (R)-Pantoate -> AMP + H+ + (R)-Pantothenate + Diphosphate  (cytosol)
   Genes: 1194086.3.194.peg

8. Pantothenate Kinase (PNTK), EC 2.7.1.33
   ATP + (R)-Pantothenate -> D-4-Phosphopantothenate + ADP + H+  (cytosol)
   Genes: 1194086.3.3911_7.peg

9. Phosphopantothenate-Cysteine Ligase (PPNCL3), EC 6.3.2.-, 6.3.2.5
   D-4-Phosphopantothenate + ATP + L-cysteine -> N-((R)-4-Phosphopantothenoyl)-L-cysteine + AMP + H+ + Diphosphate  (cytosol)
   Genes: YWA314_RS01240

10. Phosphopantothenoylcysteine Decarboxylase (PPCDC), EC 4.1.1.36
   N-((R)-4-Phosphopantothenoyl)-L-cysteine + H+ -> CO2 + Pantetheine 4-phosphate  (cytosol)
   Genes: 1194086.3.4006.peg

11. (R)-4-Phosphopantothenate:L-Cysteine Ligase Ec:6.3.2.5 (r0671)
   D-4-Phosphopantothenate + CTP + L-cysteine -> N-((R)-4-Phosphopantothenoyl)-L-cysteine + CMP + H+ + Diphosphate  (cytosol)
   Genes: 1194086.3.4006.peg

12. acyl-carrier protein synthase (ACPS1), EC 2.7.8.7
   apoprotein + CoA -> acyl carrier protein + H+ + adenosine 3,5-bismonophosphate(4-)  (cytosol)
   Genes: YWA314_RS08330

13. [acyl-carrier-protein] phosphodiesterase (ACPpds), EC 3.1.4.14
   acyl carrier protein + H2O -> apoprotein + H+ + Pantetheine 4-phosphate  (cytosol)
   Genes: YWA314_RS18295